Propanoate metabolism in an organism or community that the file does not name
Subsystem of cels_275_mmc8 (chan-csu/OptForce_Bdoh), a genome-scale metabolic model of an organism or community that the file does not name. It holds 5 reactions and 7 genes.
The model file names no subsystems; reactions are grouped by the subsystem or pathway that their identifiers have in BiGG, VMH, KEGG or MetaCyc, so a group may be only a fragment of its pathway.

- Glycerone-phosphate → H+ + Phosphate + 2-Oxopropanal in the cytosol. Glycerone-phosphate phospho-lyase (EC 4.2.3.3), encoded by CAETHG_RS13880.
- CoA + 2-Oxobutyrate ⇌ Propionyl-CoA + Formate in the cytosol. Acetyl-CoA:formate C-acetyltransferase (EC 2.3.1.-, 2.3.1.54), encoded by (CAETHG_RS16075) or (CAETHG_RS03170) or (CAETHG_RS08860).
- Propionyl-CoA + H+ + Phosphate ⇌ Propionyl phosphate + CoA in the cytosol. acetyl-CoA:phosphate acetyltransferase (EC 2.3.1.-, 2.3.1.222, 2.3.1.8), encoded by CAETHG_RS16490.
- H+ + ATP + Propionate ⇌ Propionyl phosphate + ADP in the cytosol. ATP:acetate phosphotransferase (EC 2.7.2.1, 2.7.2.15), encoded by CAETHG_RS16495.
- Methylisocitrate ⇌ Succinate + Pyruvate in the cytosol. (2S,3R)-3-Hydroxybutane-1,2,3-tricarboxylate pyruvate-lyase (EC 4.1.3.30), encoded by CAETHG_RS12370.